Sulfur metabolism in Mobiluncus curtisii ATCC 43063
Subsystem of 548479.6 (emmamglass/ProbioticsAndWomensHealth), a genome-scale metabolic model of Mobiluncus curtisii ATCC 43063. It holds 5 reactions and 6 genes.
The model file names no subsystems; reactions are grouped by the subsystem or pathway that their identifiers have in BiGG, VMH, KEGG or MetaCyc, so a group may be only a fragment of its pathway.
Identifiers like mcu:HMPREF0573_11021 are KEGG genes, often of other species, which seem to stand in for this genome's matching genes.

- Methyl sulfide + mql7 + H2O <=> DMSO + Menaquinol in the cytosol. dimethyl sulfide:menaquinone oxidoreductase (EC 1.8.5.3), encoded by mcu:HMPREF0573_11021 or mcu:HMPREF0573_11023 or mcu:HMPREF0573_11022.
- Alkanesulfonate + FMNH2 + O2 <=> Sulfite + RCHO + H2O + FMN in the cytosol. alkanesulfonate, reduced-FMN:oxygen oxidoreductase (EC 1.14.14.5), encoded by pam:PANA_1376.
- AMP + H+ + Sulfite + Oxidized glutathione <=> 2 GSH + APS in the cytosol. Amp,Sulfite:Glutathione-Disulfide Oxidoreductase (Adenosine-5'-Phosphosulfate-Forming) (EC 1.8.4.9), no gene assigned.
- H2O + Homocysteine => NH3 + H+ + 2-Oxobutyrate + H2S in the cytosol. L-Homocysteine Hydrogen-Sulfide-Lyase (Deaminating; 2-Oxobutanoate-Forming) (EC 4.4.1.2), no gene assigned.
- 2 Cytochrome c3+ + H2S <=> H+ + S + 2 Cytochrome c2+ in the cytosol. hydrogen-sulfide:flavocytochrome c oxidoreductase (EC 1.8.2.3), encoded by mmb:Mmol_0670 or lvs:LOKVESSMR4R_03402.